One subsystem of Generated by homology with MetaCyc database (JunGeng/Microbiota-D3), a genome-scale metabolic model of Phocaeicola dorei DSM 17855: 5 reactions and 6 genes.

1. 2,3-bisphosphoglycerate-independent phosphoglycerate mutase;2,3-bisphosphoglycerate-dependent phosphoglycerate mutase;cofactor-independent phosphoglycerate mutase, EC 5.4.2.12
   2-phospho-D-glycerate <=> 3-phospho-D-glycerate  (system)
   Genes: GKD17_RS03955 or gpmI
   Rhea 15904; KEGG R01518

2. phosphoglycerate kinase;3-phosphoglycerate kinase, EC 2.7.2.3
   ATP + 3-phospho-D-glycerate <=> ADP + 3-phospho-D-glyceroyl-phosphate  (system)
   Genes: GKD17_RS04330
   Rhea 14804; KEGG R01512

3. enolase;phosphoglycerate enolase;phosphopyruvate hydratase, EC 4.2.1.11
   2-phospho-D-glycerate <=> phosphoenolpyruvate + H2O  (system)
   Genes: eno or eno
   Rhea 10167; KEGG R00658

4. pyruvate kinase, EC 2.7.1.40
   ADP + phosphoenolpyruvate + H+ => ATP + pyruvate  (system)
   Genes: pyk
   Rhea 18157; KEGG R00200

5. pyruvate dehydrogenase
   CoA + NAD+ + pyruvate => acetyl-CoA + CO2 + NADH  (system)
   Genes: lpdA or lpdA
   Rhea 28042; KEGG R00209

Subsystem: 1-butanol autotrophic biosynthesis (engineered)